One subsystem of Path2Models BMID000000142415, a genome-scale metabolic model of Brachyspira pilosicoli B2904: 6 reactions and 7 genes.
The model assigns no subsystems; reactions are grouped by the KEGG pathway of their KEGG reaction, so a group may be only a fragment of its pathway. Arrows are two-way because the pipeline did not curate directions.

reaction | equation | compartment | EC | gene rule | PMID
UDP-N-acetylmuramoyl-L-alanine:D-glutamate ligase(ADP-forming) | H(+) + ADP + phosphate + UDP-N-acetylmuramoyl-L-alanyl-D-glutamate(4-) <=> UDP-N-acetylmuramoyl-L-alaninate(3-) + ATP + D-glutamate | intracellular | 6.3.2.9 | B2904_orf1285 | -
glutamate racemase | L-glutamate <=> D-glutamate | intracellular | 5.1.1.3 | B2904_orf1331 | -
UDP-N-acetylmuramate:L-alanine ligase (ADP-forming) | H(+) + UDP-N-acetylmuramoyl-L-alaninate(3-) + ADP + phosphate <=> ATP + L-alanine zwitterion + UDP-N-acetyl-alpha-D-muramate | intracellular | 6.3.2.8 | B2904_orf1047 | -
L-Glutamine amidohydrolase | H2O + L-glutamine zwitterion <=> NH4(+) + L-glutamate | intracellular | 1.4.1.13, 1.4.7.1, 3.5.1.2, 3.5.1.38, 4.3.3.6, 6.3.5.4, 6.3.5.5 | B2904_orf1378 | -
L-Glutamate:NADP+ oxidoreductase (deaminating) | H2O + NADP(+) + L-glutamate <=> H(+) + NH4(+) + 2-oxoglutarate + NADPH | intracellular | 1.4.1.13, 1.4.1.2, 1.4.1.3, 1.4.1.4 | B2904_orf93 or B2904_orf1569 or B2904_orf947 | -
L-glutamate:NAD+ oxidoreductase (deaminating) | H2O + NAD(+) + L-glutamate <=> H(+) + NADH(2-) + NH4(+) + 2-oxoglutarate | intracellular | 1.4.1.2, 1.4.1.3, 1.4.1.4 | B2904_orf93 or B2904_orf1569 or B2904_orf947 | -

Subsystem: D-Glutamine and D-glutamate metabolism